A KEGG organism pathway
Organism: Halorientalis sp. IM1011 (Prokaryotes > Archaea > Methanobacteriota > Halorientalis)
The steps and any description are KEGG's general ones. This genome's genes are matched to them by orthology.

[Reaction sequence 1]
1. 3-Methyl-2-oxobutanoic acid => 2-Dehydropantoate. 5,10-Methylenetetrahydrofolate + 3-Methyl-2-oxobutanoic acid + H2O <=> Tetrahydrofolate + 2-Dehydropantoate (R01226, EC 2.1.2.11). Catalysed by 3-methyl-2-oxobutanoate hydroxymethyltransferase: BV210_01710.
2. 2-Dehydropantoate => (R)-Pantoate. (R)-Pantoate + NADP+ <=> 2-Dehydropantoate + NADPH + H+ (R02472, EC 1.1.1.169). Catalysed by 2-dehydropantoate 2-reductase: BV210_08745.
3. (R)-Pantoate => (R)-4-Phosphopantoate. ATP + (R)-Pantoate <=> ADP + (R)-4-Phosphopantoate (R09378, EC 2.7.1.169). Catalysed by pantoate kinase: BV210_05565.
4. (R)-4-Phosphopantoate => D-4'-Phosphopantothenate. ATP + (R)-4-Phosphopantoate + beta-Alanine <=> AMP + Diphosphate + D-4'-Phosphopantothenate (R09379, EC 6.3.2.36). Catalysed by 4-phosphopantoate---beta-alanine ligase: BV210_05575.
5. D-4'-Phosphopantothenate => (R)-4'-Phosphopantothenoyl-L-cysteine. CTP + D-4'-Phosphopantothenate + L-Cysteine <=> CMP + Diphosphate + (R)-4'-Phosphopantothenoyl-L-cysteine (R04231, EC 6.3.2.5). Catalysed by phosphopantothenoylcysteine decarboxylase / phosphopantothenate---cysteine ligase: BV210_02995.
6. (R)-4'-Phosphopantothenoyl-L-cysteine => Pantetheine 4'-phosphate. (R)-4'-Phosphopantothenoyl-L-cysteine <=> Pantetheine 4'-phosphate + CO2 (R03269, EC 4.1.1.36). Catalysed by phosphopantothenoylcysteine decarboxylase / phosphopantothenate---cysteine ligase: BV210_02995.
7. Pantetheine 4'-phosphate => Dephospho-CoA. ATP + Pantetheine 4'-phosphate <=> Diphosphate + Dephospho-CoA (R03035, EC 2.7.7.3). Catalysed by pantetheine-phosphate adenylyltransferase: BV210_01475, BV210_04505.
8. Dephospho-CoA => CoA. GTP + Dephospho-CoA <=> GDP + CoA (R12608, EC 2.7.1.237). Catalysed by GTP-dependent dephospho-CoA kinase: BV210_07700.

[Reaction sequence 2]
1. L-Glutamine => Carbamoyl phosphate. 2 ATP + L-Glutamine + HCO3- + H2O <=> 2 ADP + Orthophosphate + L-Glutamate + Carbamoyl phosphate (R00575, EC 6.3.5.5). Catalysed by carbamoyl-phosphate synthase large subunit: BV210_12835; carbamoyl-phosphate synthase small subunit: BV210_12805.
2. Carbamoyl phosphate => N-Carbamoyl-L-aspartate. Carbamoyl phosphate + L-Aspartate <=> Orthophosphate + N-Carbamoyl-L-aspartate (R01397, EC 2.1.3.2). Catalysed by aspartate carbamoyltransferase catalytic subunit: BV210_16210; aspartate carbamoyltransferase regulatory subunit: BV210_16215.
3. N-Carbamoyl-L-aspartate => (S)-Dihydroorotate. (S)-Dihydroorotate + H2O <=> N-Carbamoyl-L-aspartate (R01993, EC 3.5.2.3). Catalysed by dihydroorotase: BV210_10495.
4. (S)-Dihydroorotate => Orotate. (S)-Dihydroorotate + Quinone <=> Orotate + Hydroquinone (R01868, EC 1.3.5.2). Catalysed by dihydroorotate dehydrogenase: BV210_10140.
5. Orotate + 5-Phospho-alpha-D-ribose 1-diphosphate => Orotidine 5'-phosphate. Orotidine 5'-phosphate + Diphosphate <=> Orotate + 5-Phospho-alpha-D-ribose 1-diphosphate (R01870, EC 2.4.2.10). Catalysed by orotate phosphoribosyltransferase: BV210_08980.
6. Orotidine 5'-phosphate => UMP. Orotidine 5'-phosphate <=> UMP + CO2 (R00965, EC 4.1.1.23). Catalysed by orotidine-5'-phosphate decarboxylase: BV210_13670.

[Reaction sequence 3]
1. 5-Amino-6-(1-D-ribitylamino)uracil => 5-Amino-5-(4-hydroxybenzyl)-6-(D-ribitylimino)-5,6-dihydrouracil. 5-Amino-6-(1-D-ribitylamino)uracil + L-Tyrosine + S-Adenosyl-L-methionine <=> 5-Amino-5-(4-hydroxybenzyl)-6-(D-ribitylimino)-5,6-dihydrouracil + Iminoglycine + L-Methionine + 5'-Deoxyadenosine (R12161, EC 2.5.1.147). Catalysed by 5-amino-6-(D-ribitylamino)uracil---L-tyrosine 4-hydroxyphenyl transferase: BV210_12040.
2. 5-Amino-5-(4-hydroxybenzyl)-6-(D-ribitylimino)-5,6-dihydrouracil => 7,8-Didemethyl-8-hydroxy-5-deazariboflavin. 5-Amino-5-(4-hydroxybenzyl)-6-(D-ribitylimino)-5,6-dihydrouracil + S-Adenosyl-L-methionine <=> 7,8-Didemethyl-8-hydroxy-5-deazariboflavin + Ammonia + L-Methionine + 5'-Deoxyadenosine (R12162, EC 4.3.1.32). Catalysed by 7,8-didemethyl-8-hydroxy-5-deazariboflavin synthase: BV210_12050.
3. New starting compound: (2S)-2-Phospholactate => (2S)-Lactyl-2-diphospho-5'-guanosine. (2S)-2-Phospholactate + GTP <=> (2S)-Lactyl-2-diphospho-5'-guanosine + Diphosphate (R09397, EC 2.7.7.68). Catalysed by 2-phospho-L-lactate/phosphoenolpyruvate guanylyltransferase: BV210_12055.
4. (2S)-Lactyl-2-diphospho-5'-guanosine + 7,8-Didemethyl-8-hydroxy-5-deazariboflavin => Coenzyme F420-0. 7,8-Didemethyl-8-hydroxy-5-deazariboflavin + (2S)-Lactyl-2-diphospho-5'-guanosine <=> Coenzyme F420-0 + GMP (R09398, EC 2.7.8.28). Catalysed by LPPG:FO 2-phospho-L-lactate transferase: BV210_16050.
5. Coenzyme F420-0 => Coenzyme F420-1. Coenzyme F420-0 + GTP + L-Glutamate <=> Coenzyme F420-1 + GDP + Orthophosphate (R09399, EC 6.3.2.31). Catalysed by coenzyme F420-0:L-glutamate ligase / coenzyme F420-1:gamma-L-glutamate ligase: BV210_10790.
6. Coenzyme F420-1 => Coenzyme F420. Coenzyme F420-1 + GTP + L-Glutamate <=> Coenzyme F420 + GDP + Orthophosphate (R09400, EC 6.3.2.34). Catalysed by coenzyme F420-0:L-glutamate ligase / coenzyme F420-1:gamma-L-glutamate ligase: BV210_10790.

[Reaction sequence 4]
1. UMP <=> UDP. ATP + UMP <=> ADP + UDP (R00158, EC 2.7.4.22). Catalysed by uridylate kinase: BV210_11015.
2. UDP <=> UTP. ATP + UDP <=> ADP + UTP (R00156, EC 2.7.4.6). Catalysed by nucleoside-diphosphate kinase: BV210_01280.
3. UTP => CTP. ATP + UTP + Ammonia <=> ADP + Orthophosphate + CTP (R00571, EC 6.3.4.2). Catalysed by CTP synthase: BV210_12715. Alternatively: ATP + UTP + L-Glutamine + H2O <=> ADP + Orthophosphate + CTP + L-Glutamate (R00573, EC 6.3.4.2). Catalysed by CTP synthase: BV210_12715.
4. CTP <=> CDP. ATP + CDP <=> ADP + CTP (R00570, EC 2.7.4.6). Catalysed by nucleoside-diphosphate kinase: BV210_01280.

[Reaction sequence 5]
1. GTP => (8S)-3',8-Cyclo-7,8-dihydroguanosine 5'-triphosphate. GTP + S-Adenosyl-L-methionine + Reduced acceptor <=> (8S)-3',8-Cyclo-7,8-dihydroguanosine 5'-triphosphate + 5'-Deoxyadenosine + L-Methionine + Acceptor (R09394, EC 4.1.99.22). Catalysed by GTP 3',8-cyclase: BV210_01090.
2. (8S)-3',8-Cyclo-7,8-dihydroguanosine 5'-triphosphate => Precursor Z. (8S)-3',8-Cyclo-7,8-dihydroguanosine 5'-triphosphate + H2O <=> Precursor Z + Diphosphate (R11372, EC 4.6.1.17). Catalysed by cyclic pyranopterin monophosphate synthase: BV210_16395.
3. Precursor Z => Molybdopterin. Precursor Z + 2 Thiocarboxy-[sulfur-carrier protein] <=> Molybdopterin + 2 Sulfur-carrier protein (R09395, EC 2.8.1.12). Catalysed by molybdopterin synthase catalytic subunit: BV210_11010.
4. Molybdopterin => Adenylated molybdopterin. ATP + Molybdopterin <=> Diphosphate + Adenylated molybdopterin (R09726, EC 2.7.7.75). Catalysed by molybdopterin adenylyltransferase: BV210_12750.
5. Adenylated molybdopterin => Molybdoenzyme molybdenum cofactor. Adenylated molybdopterin + Molybdate <=> Molybdoenzyme molybdenum cofactor + AMP + H2O (R09735, EC 2.10.1.1). Catalysed by molybdopterin molybdotransferase: BV210_13425, BV210_13430.

[Reaction sequence 6]
1. Pimeloyl-[acyl-carrier protein] => 8-Amino-7-oxononanoate. Pimeloyl-[acyl-carrier protein] + L-Alanine <=> 8-Amino-7-oxononanoate + Acyl-carrier protein + CO2 (R10124, EC 2.3.1.47). Catalysed by 8-amino-7-oxononanoate synthase: BV210_17470.
2. New starting compound: Pimeloyl-CoA => 8-Amino-7-oxononanoate. Pimeloyl-CoA + L-Alanine <=> 8-Amino-7-oxononanoate + CoA + CO2 (R03210, EC 2.3.1.47). Catalysed by 8-amino-7-oxononanoate synthase: BV210_17470.
3. 8-Amino-7-oxononanoate => 8-Amino-7-(carboxyamino)nonanoate. 8-Amino-7-oxononanoate + Protein lysine + CO2 <=> 8-Amino-7-(carboxyamino)nonanoate + [Protein]-(S)-2-amino-6-oxohexanoate (R12935, EC 2.6.1.121). Catalysed by 8-amino-7-oxononanoate carboxylating dehydrogenase: BV210_17475.
4. 8-Amino-7-(carboxyamino)nonanoate => Dethiobiotin. 8-Amino-7-(carboxyamino)nonanoate + ATP <=> Dethiobiotin + ADP + Orthophosphate (R12934, EC 6.3.3.3). Catalysed by dethiobiotin synthetase: BV210_17465.
5. Dethiobiotin => Biotin. Dethiobiotin + Sulfur donor + 2 S-Adenosyl-L-methionine + 2 e- + 2 H+ <=> Biotin + 2 L-Methionine + 2 5'-Deoxyadenosine (R01078, EC 2.8.1.6). Catalysed by biotin synthase: BV210_17480.

[Reaction sequence 7 (genes listed for only part of it)]
1. Glycine + NAD+ => ADP-5-ethyl-4-methylthiazole-2-carboxylate. NAD+ + Glycine + Hydrogen sulfide <=> Nicotinamide + ADP-5-ethyl-4-methylthiazole-2-carboxylate + 3 H2O (R12026, EC 2.4.2.59). Catalysed by sulfide-dependent adenosine diphosphate thiazole synthase: BV210_05585.
2. ADP-5-ethyl-4-methylthiazole-2-carboxylate => 2-(2-Carboxy-4-methylthiazol-5-yl)ethyl phosphate. Reaction R10711. No gene is listed for this step.
3. New starting compound: Aminoimidazole ribotide => 4-Amino-2-methyl-5-(phosphooxymethyl)pyrimidine. Aminoimidazole ribotide + S-Adenosyl-L-methionine <=> 4-Amino-2-methyl-5-(phosphooxymethyl)pyrimidine + 5'-Deoxyadenosine + L-Methionine + Formate + CO (R03472, EC 4.1.99.17). Catalysed by phosphomethylpyrimidine synthase: BV210_14085.
4. 4-Amino-2-methyl-5-(phosphooxymethyl)pyrimidine => 4-Amino-5-hydroxymethyl-2-methylpyrimidine diphosphate. ATP + 4-Amino-2-methyl-5-(phosphooxymethyl)pyrimidine <=> ADP + 4-Amino-5-hydroxymethyl-2-methylpyrimidine diphosphate (R04509, EC 2.7.4.7). Catalysed by hydroxymethylpyrimidine kinase / phosphomethylpyrimidine kinase / thiamine-phosphate diphosphorylase: BV210_06075.
5. 4-Amino-5-hydroxymethyl-2-methylpyrimidine diphosphate + 2-(2-Carboxy-4-methylthiazol-5-yl)ethyl phosphate => Thiamin monophosphate. 4-Amino-5-hydroxymethyl-2-methylpyrimidine diphosphate + 2-(2-Carboxy-4-methylthiazol-5-yl)ethyl phosphate <=> Thiamin monophosphate + Diphosphate + CO2 (R10712, EC 2.5.1.3). Catalysed by thiamine-phosphate pyrophosphorylase: BV210_08505; hydroxymethylpyrimidine kinase / phosphomethylpyrimidine kinase / thiamine-phosphate diphosphorylase: BV210_06075.
6. Thiamin monophosphate => Thiamin diphosphate. ATP + Thiamin monophosphate <=> ADP + Thiamin diphosphate (R00617, EC 2.7.4.16). Catalysed by thiamine-monophosphate kinase: BV210_10995.

[Reaction sequence 8]
1. IMP => N6-(1,2-Dicarboxyethyl)-AMP. GTP + IMP + L-Aspartate <=> GDP + Orthophosphate + N6-(1,2-Dicarboxyethyl)-AMP (R01135, EC 6.3.4.4). Catalysed by adenylosuccinate synthase: BV210_02835.
2. N6-(1,2-Dicarboxyethyl)-AMP => AMP. N6-(1,2-Dicarboxyethyl)-AMP <=> Fumarate + AMP (R01083, EC 4.3.2.2). Catalysed by adenylosuccinate lyase: BV210_04110.
3. AMP => ADP. ATP + AMP <=> 2 ADP (R00127, EC 2.7.4.3). Catalysed by adenylate kinase: BV210_13095; adenylate kinase: BV210_00220.
4. ADP => ATP. ATP + NDP <=> ADP + Nucleoside triphosphate (R00331, EC 2.7.4.6). Catalysed by nucleoside-diphosphate kinase: BV210_01280.

[Reaction sequence 9]
1. Siroheme => 12,18-Didecarboxysiroheme. Siroheme <=> 12,18-Didecarboxysiroheme + 2 CO2 (R12000, EC 4.1.1.111). Catalysed by siroheme decarboxylase: BV210_12195, BV210_13490.
2. 12,18-Didecarboxysiroheme <=> Fe-coproporphyrin III (R12001). Catalysed by Fe-coproporphyrin III synthase: BV210_02165.
3. Fe-coproporphyrin III => Heme. Fe-coproporphyrin III + 2 S-Adenosyl-L-methionine <=> Heme + 2 CO2 + 2 5'-Deoxyadenosine + 2 L-Methionine (R12002, EC 1.3.98.6). Catalysed by AdoMet-dependent heme synthase: BV210_15400. Alternatively: Fe-coproporphyrin III + 2 Hydrogen peroxide <=> Heme + 2 CO2 + 4 H2O (R11522, EC 1.3.98.5). Catalysed by hydrogen peroxide-dependent heme synthase: BV210_11030.

[Reaction sequence 10 (genes listed for only part of it)]
1. Uroporphyrinogen III => Precorrin 2. 2 S-Adenosyl-L-methionine + Uroporphyrinogen III <=> 2 S-Adenosyl-L-homocysteine + Precorrin 2 (R03194, EC 2.1.1.107). Catalysed by uroporphyrin-III C-methyltransferase: BV210_09025.
2. Precorrin 2 => Sirohydrochlorin. Precorrin 2 + NAD+ <=> Sirohydrochlorin + NADH + H+ (R03947, EC 1.3.1.76). Catalysed by precorrin-2 dehydrogenase: BV210_13485.
3. Sirohydrochlorin => Cobalt-sirohydrochlorin. Sirohydrochlorin + Cobalt ion <=> Cobalt-sirohydrochlorin + 2 H+ (R05807, EC 4.99.1.3). Catalysed by sirohydrochlorin cobaltochelatase: BV210_02880, BV210_15250.
4. Cobalt-sirohydrochlorin => Cobalt-factor III. Cobalt-sirohydrochlorin + S-Adenosyl-L-methionine <=> Cobalt-factor III + S-Adenosyl-L-homocysteine (R05808, EC 2.1.1.151). Catalysed by precorrin-2/cobalt-factor-2 C20-methyltransferase: BV210_15285.
5. Cobalt-factor III => Cobalt-precorrin 4. S-Adenosyl-L-methionine + Cobalt-factor III + Reduced acceptor <=> S-Adenosyl-L-homocysteine + Cobalt-precorrin 4 + Acceptor (R11580, EC 2.1.1.272). Catalysed by precorrin-3B C17-methyltransferase / cobalt-factor III methyltransferase: BV210_15265, BV210_15270.
6. Cobalt-precorrin 4 => Cobalt-precorrin 5A. Cobalt-precorrin 4 + S-Adenosyl-L-methionine <=> Cobalt-precorrin 5A + S-Adenosyl-L-homocysteine (R05810, EC 2.1.1.271). Catalysed by precorrin-4/cobalt-precorrin-4 C11-methyltransferase: BV210_15280.
7. Cobalt-precorrin 5A => Cobalt-precorrin 5B. Cobalt-precorrin 5A + H2O <=> Cobalt-precorrin 5B + Acetaldehyde (R07772, EC 3.7.1.12). Catalysed by cobalt-precorrin 5A hydrolase: BV210_15275.
8. Cobalt-precorrin 5B => Cobalt-precorrin 6. Reaction R07773. No gene is listed for this step.
9. Cobalt-precorrin 6 => Cobalt-dihydro-precorrin 6. Reaction R05812. No gene is listed for this step.
10. Cobalt-dihydro-precorrin 6 => Cobalt-precorrin 7. Cobalt-dihydro-precorrin 6 + S-Adenosyl-L-methionine <=> Cobalt-precorrin 7 + S-Adenosyl-L-homocysteine + CO2 (R07774, EC 2.1.1.196). Catalysed by cobalt-precorrin-6B (C15)-methyltransferase: BV210_15290.
11. Cobalt-precorrin 7 => Cobalt-precorrin 8. Cobalt-precorrin 7 + S-Adenosyl-L-methionine <=> Cobalt-precorrin 8 + S-Adenosyl-L-homocysteine (R07775, EC 2.1.1.289). Catalysed by cobalt-precorrin-7 (C5)-methyltransferase: BV210_15200.
12. Cobalt-precorrin 8 <=> Cobyrinate (R05814, EC 5.4.99.60). Catalysed by precorrin-8X/cobalt-precorrin-8 methylmutase: BV210_15205.
13. Cobyrinate => Cob(II)yrinate a,c diamide. Cobyrinate + 2 L-Glutamine + 2 ATP + 2 H2O <=> Cob(II)yrinate a,c diamide + 2 L-Glutamate + 2 ADP + 2 Orthophosphate (R05815, EC 6.3.5.11). Catalysed by cobyrinic acid a,c-diamide synthase: BV210_16455.

[Reaction sequence 11 (genes listed for only part of it)]
1. L-Glutamyl-tRNA(Glu) => (S)-4-Amino-5-oxopentanoate. L-Glutamyl-tRNA(Glu) + NADPH + H+ <=> (S)-4-Amino-5-oxopentanoate + tRNA(Glu) + NADP+ (R04109, EC 1.2.1.70). Catalysed by glutamyl-tRNA reductase: BV210_13480.
2. (S)-4-Amino-5-oxopentanoate => 5-Aminolevulinate. 5-Aminolevulinate <=> (S)-4-Amino-5-oxopentanoate (R02272, EC 5.4.3.8). Catalysed by glutamate-1-semialdehyde 2,1-aminomutase: BV210_07265.
3. 5-Aminolevulinate => Porphobilinogen. 2 5-Aminolevulinate <=> Porphobilinogen + 2 H2O (R00036, EC 4.2.1.24). Catalysed by porphobilinogen synthase: BV210_07325.
4. Porphobilinogen => Hydroxymethylbilane. 4 Porphobilinogen + H2O <=> Hydroxymethylbilane + 4 Ammonia (R00084, EC 2.5.1.61). Catalysed by hydroxymethylbilane synthase: BV210_09030.
5. Hydroxymethylbilane => Uroporphyrinogen III. Hydroxymethylbilane <=> Uroporphyrinogen III + H2O (R03165, EC 4.2.1.75). Catalysed by uroporphyrinogen-III synthase: BV210_09020.
6. Uroporphyrinogen III => Precorrin 2. Reaction R03194 (BV210_09025), as in step 1 of reaction sequence 10.
7. Precorrin 2 => Sirohydrochlorin. Reaction R03947 (BV210_13485), as in step 2 of reaction sequence 10.
8. Sirohydrochlorin => Siroheme. Reaction R02864. No gene is listed for this step.

[Reaction sequence 12 (genes listed for only part of it)]
1. Uroporphyrinogen III => Precorrin 2. Reaction R03194 (BV210_09025), as in step 1 of reaction sequence 10.
2. Precorrin 2 => Precorrin 3A. S-Adenosyl-L-methionine + Precorrin 2 <=> S-Adenosyl-L-homocysteine + Precorrin 3A + H+ (R03948, EC 2.1.1.130). Catalysed by precorrin-2/cobalt-factor-2 C20-methyltransferase: BV210_15285.
3. Precorrin 3A => Precorrin 3B. Reaction R05217. No gene is listed for this step.
4. Precorrin 3B => Precorrin 4. S-Adenosyl-L-methionine + Precorrin 3B <=> S-Adenosyl-L-homocysteine + Precorrin 4 (R05180, EC 2.1.1.131). Catalysed by precorrin-3B C17-methyltransferase / cobalt-factor III methyltransferase: BV210_15265, BV210_15270.
5. Precorrin 4 => Precorrin 5. S-Adenosyl-L-methionine + Precorrin 4 <=> S-Adenosyl-L-homocysteine + Precorrin 5 (R05181, EC 2.1.1.133). Catalysed by precorrin-4/cobalt-precorrin-4 C11-methyltransferase: BV210_15280.
6. Precorrin 5 => Precorrin 6X. Reaction R05219. No gene is listed for this step.
7. Precorrin 6X => Precorrin 6Y. Reaction R05150. No gene is listed for this step.
8. Precorrin 6Y => Precorrin 8X. Reaction R05149. No gene is listed for this step.
9. Precorrin 8X <=> Hydrogenobyrinate (R05177, EC 5.4.99.61). Catalysed by precorrin-8X/cobalt-precorrin-8 methylmutase: BV210_15205.
10. Hydrogenobyrinate => Hydrogenobyrinate a,c diamide. Hydrogenobyrinate + 2 L-Glutamine + 2 ATP + 2 H2O <=> Hydrogenobyrinate a,c diamide + 2 Orthophosphate + 2 L-Glutamate + 2 ADP (R05224, EC 6.3.5.9). Catalysed by cobyrinic acid a,c-diamide synthase: BV210_16455.
11. Hydrogenobyrinate a,c diamide => Cob(II)yrinate a,c diamide. Hydrogenobyrinate a,c diamide + Cobalt ion + ATP + H2O <=> Cob(II)yrinate a,c diamide + Orthophosphate + ADP + H+ (R05227, EC 6.6.1.2). Catalysed by cobaltochelatase CobN: BV210_15210.

[Reaction sequence 13 (genes listed for only part of it)]
1. Chorismate <=> Isochorismate (R01717, EC 5.4.4.2). Catalysed by menaquinone-specific isochorismate synthase: BV210_01980.
2. Isochorismate => 2-Succinyl-5-enolpyruvyl-6-hydroxy-3-cyclohexene-1-carboxylate. Isochorismate + 2-Oxoglutarate <=> 2-Succinyl-5-enolpyruvyl-6-hydroxy-3-cyclohexene-1-carboxylate + CO2 (R08165, EC 2.2.1.9). Catalysed by 2-succinyl-5-enolpyruvyl-6-hydroxy-3-cyclohexene-1-carboxylate synthase: BV210_01985.
3. 2-Succinyl-5-enolpyruvyl-6-hydroxy-3-cyclohexene-1-carboxylate => (1R,6R)-6-Hydroxy-2-succinylcyclohexa-2,4-diene-1-carboxylate. Reaction R08166. No gene is listed for this step.
4. (1R,6R)-6-Hydroxy-2-succinylcyclohexa-2,4-diene-1-carboxylate => 2-Succinylbenzoate. 2-Succinylbenzoate + H2O <=> (1R,6R)-6-Hydroxy-2-succinylcyclohexa-2,4-diene-1-carboxylate (R04031, EC 4.2.1.113). Catalysed by o-succinylbenzoate synthase: BV210_02040.
5. 2-Succinylbenzoate => 2-Succinylbenzoyl-CoA. ATP + 2-Succinylbenzoate + CoA <=> AMP + Diphosphate + 2-Succinylbenzoyl-CoA (R04030, EC 6.2.1.26). Catalysed by o-succinylbenzoate---CoA ligase: BV210_02045.
6. 2-Succinylbenzoyl-CoA => 1,4-Dihydroxy-2-naphthoyl-CoA. 2-Succinylbenzoyl-CoA <=> 1,4-Dihydroxy-2-naphthoyl-CoA + H2O (R07263, EC 4.1.3.36). Catalysed by naphthoate synthase: BV210_02020.
7. 1,4-Dihydroxy-2-naphthoyl-CoA => 1,4-Dihydroxy-2-naphthoate. Reaction R07262. No gene is listed for this step.
8. 1,4-Dihydroxy-2-naphthoate + all-trans-Polyprenyl diphosphate => Demethylmenaquinol. all-trans-Polyprenyl diphosphate + 1,4-Dihydroxy-2-naphthoate <=> Demethylmenaquinol + Diphosphate + CO2 (R10757, EC 2.5.1.74). Catalysed by 1,4-dihydroxy-2-naphthoate polyprenyltransferase: BV210_02035.
9. Demethylmenaquinol => Menaquinol. Reaction R09736. No gene is listed for this step.

[Reaction sequence 14 (genes listed for only part of it)]
1. Cob(II)yrinate a,c diamide => Adenosyl cobyrinate a,c diamide. 2 ATP + 2 Cob(II)yrinate a,c diamide + [Reduced NADPH---hemoprotein reductase] <=> 2 Triphosphate + 2 Adenosyl cobyrinate a,c diamide + [Oxidized NADPH---hemoprotein reductase] (R12184, EC 2.5.1.17). Catalysed by cob(I)alamin adenosyltransferase: BV210_14140; cob(I)alamin adenosyltransferase: BV210_04735.
2. Adenosyl cobyrinate a,c diamide => Adenosyl cobyrinate hexaamide. Adenosyl cobyrinate a,c diamide + 4 L-Glutamine + 4 ATP + 4 H2O <=> Adenosyl cobyrinate hexaamide + 4 L-Glutamate + 4 Orthophosphate + 4 ADP (R05225, EC 6.3.5.10). Catalysed by adenosylcobyric acid synthase: BV210_04740.
3. Adenosyl cobyrinate hexaamide => Adenosyl cobinamide. ATP + Adenosyl cobyrinate hexaamide + (R)-1-Aminopropan-2-ol <=> ADP + Orthophosphate + Adenosyl cobinamide (R07302, EC 6.3.1.10). Catalysed by adenosylcobinamide-phosphate synthase: BV210_04710.
4. Adenosyl cobinamide => Adenosyl cobinamide phosphate. Reaction R05221 or R06558. No gene is listed for this step.
- Alternative to steps 3-4: Adenosyl cobyrinate hexaamide => Adenosyl cobinamide phosphate. Adenosyl cobyrinate hexaamide + D-1-Aminopropan-2-ol O-phosphate + ATP <=> Adenosyl cobinamide phosphate + ADP + Orthophosphate (R06529, EC 6.3.1.10). Catalysed by adenosylcobinamide-phosphate synthase: BV210_04710.
5. Adenosyl cobinamide phosphate => Adenosine-GDP-cobinamide. Reaction R05222. No gene is listed for this step.
6. New starting compound: Dimethylbenzimidazole => N1-(5-Phospho-alpha-D-ribosyl)-5,6-dimethylbenzimidazole. Reaction R04148. No gene is listed for this step.
7. N1-(5-Phospho-alpha-D-ribosyl)-5,6-dimethylbenzimidazole => alpha-Ribazole. Reaction R04594. No gene is listed for this step.
8. Adenosine-GDP-cobinamide + alpha-Ribazole => Cobamide coenzyme. Cobamide coenzyme + GMP <=> Adenosine-GDP-cobinamide + alpha-Ribazole (R05223, EC 2.7.8.26). Catalysed by adenosylcobinamide-GDP ribazoletransferase: BV210_04715.

[Reaction sequence 15 (genes listed for only part of it)]
1. GTP => 2,5-Diamino-6-(5-phospho-D-ribosylamino)pyrimidin-4(3H)-one. Reaction R00425. No gene is listed for this step.
2. 2,5-Diamino-6-(5-phospho-D-ribosylamino)pyrimidin-4(3H)-one => 2,5-Diamino-6-(5-phospho-D-ribitylamino)pyrimidin-4(3H)-one. 2,5-Diamino-6-(5-phospho-D-ribosylamino)pyrimidin-4(3H)-one + NADH + H+ <=> 2,5-Diamino-6-(5-phospho-D-ribitylamino)pyrimidin-4(3H)-one + NAD+ (R09375, EC 1.1.1.302). Catalysed by 2,5-diamino-6-(ribosylamino)-4(3H)-pyrimidinone 5'-phosphate reductase: BV210_15800. Alternatively: 2,5-Diamino-6-(5-phospho-D-ribosylamino)pyrimidin-4(3H)-one + NADPH + H+ <=> 2,5-Diamino-6-(5-phospho-D-ribitylamino)pyrimidin-4(3H)-one + NADP+ (R09376, EC 1.1.1.302). Catalysed by 2,5-diamino-6-(ribosylamino)-4(3H)-pyrimidinone 5'-phosphate reductase: BV210_15800.
3. 2,5-Diamino-6-(5-phospho-D-ribitylamino)pyrimidin-4(3H)-one => 5-Amino-6-(5'-phospho-D-ribitylamino)uracil. Reaction R09377. No gene is listed for this step.
4. 5-Amino-6-(5'-phospho-D-ribitylamino)uracil => 5-Amino-6-(1-D-ribitylamino)uracil. Reaction R07280. No gene is listed for this step.
5. New starting compound: D-Ribulose 5-phosphate => L-3,4-Dihydroxybutan-2-one 4-phosphate. D-Ribulose 5-phosphate <=> L-3,4-Dihydroxybutan-2-one 4-phosphate + Formate (R07281, EC 4.1.99.12). Catalysed by 3,4-dihydroxy 2-butanone 4-phosphate synthase: BV210_09070.
6. 5-Amino-6-(1-D-ribitylamino)uracil + L-3,4-Dihydroxybutan-2-one 4-phosphate => 6,7-Dimethyl-8-(D-ribityl)lumazine. 5-Amino-6-(1-D-ribitylamino)uracil + L-3,4-Dihydroxybutan-2-one 4-phosphate <=> 6,7-Dimethyl-8-(D-ribityl)lumazine + 2 H2O + Orthophosphate (R04457, EC 2.5.1.78). Catalysed by 6,7-dimethyl-8-ribityllumazine synthase: BV210_02725.
7. 6,7-Dimethyl-8-(D-ribityl)lumazine => Riboflavin. 2 6,7-Dimethyl-8-(D-ribityl)lumazine <=> Riboflavin + 5-Amino-6-(1-D-ribitylamino)uracil (R00066, EC 2.5.1.9). Catalysed by riboflavin synthase: BV210_10665.
8. Riboflavin => FMN. Reaction R00549. No gene is listed for this step.
9. FMN => FAD. Reaction R00161. No gene is listed for this step.

[Reaction sequence 16 (genes listed for only part of it)]
1. L-Aspartate => Iminoaspartate. L-Aspartate + Oxygen <=> Iminoaspartate + Hydrogen peroxide (R00481, EC 1.4.3.16). Catalysed by L-aspartate oxidase: BV210_12505.
2. Iminoaspartate => Quinolinate. Quinolinate + 2 H2O + Orthophosphate <=> Iminoaspartate + Glycerone phosphate (R04292, EC 2.5.1.72). Catalysed by quinolinate synthase: BV210_12510.
3. Quinolinate => Nicotinate D-ribonucleotide. Nicotinate D-ribonucleotide + Diphosphate + CO2 <=> Quinolinate + 5-Phospho-alpha-D-ribose 1-diphosphate (R03348, EC 2.4.2.19). Catalysed by nicotinate-nucleotide pyrophosphorylase (carboxylating): BV210_12500.
4. Nicotinate D-ribonucleotide => Deamino-NAD+. Reaction R03005. No gene is listed for this step.
5. Deamino-NAD+ => NAD+. ATP + Deamino-NAD+ + Ammonia <=> AMP + Diphosphate + NAD+ (R00189, EC 6.3.1.5). Catalysed by NAD+ synthase: BV210_07595.

[Reaction sequence 17 (genes listed for only part of it)]
1. L-Valine <=> 3-Methyl-2-oxobutanoic acid. L-Valine + 2-Oxoglutarate <=> 3-Methyl-2-oxobutanoic acid + L-Glutamate (R01214, EC 2.6.1.42). Catalysed by branched-chain amino acid aminotransferase: BV210_03885, BV210_09060.
2. 3-Methyl-2-oxobutanoic acid => 2-Dehydropantoate. Reaction R01226 (BV210_01710), as in step 1 of reaction sequence 1.
3. 2-Dehydropantoate => (R)-Pantoate. Reaction R02472 (BV210_08745), as in step 2 of reaction sequence 1.
4. New starting compound: L-Aspartate => beta-Alanine. L-Aspartate <=> beta-Alanine + CO2 (R00489, EC 4.1.1.11). Catalysed by tyrosine decarboxylase / aspartate 1-decarboxylase: BV210_05425.
5. (R)-Pantoate + beta-Alanine => Pantothenate. Reaction R02473. No gene is listed for this step.

[Reaction sequence 18 (genes listed for only part of it)]
1. Tetrahydrofolate => 5,10-Methylenetetrahydrofolate. 5,10-Methylenetetrahydrofolate + Glycine + H2O <=> Tetrahydrofolate + L-Serine (R00945, EC 2.1.2.1). Catalysed by glycine hydroxymethyltransferase: BV210_15665.
2. 5,10-Methylenetetrahydrofolate <=> 5,10-Methenyltetrahydrofolate. 5,10-Methylenetetrahydrofolate + NADP+ <=> 5,10-Methenyltetrahydrofolate + NADPH (R01220, EC 1.5.1.5). Catalysed by methylenetetrahydrofolate dehydrogenase (NADP+) / methenyltetrahydrofolate cyclohydrolase: BV210_15680.
3. 5,10-Methenyltetrahydrofolate <=> 10-Formyltetrahydrofolate. 5,10-Methenyltetrahydrofolate + H2O <=> 10-Formyltetrahydrofolate + H+ (R01655, EC 3.5.4.9). Catalysed by methylenetetrahydrofolate dehydrogenase (NADP+) / methenyltetrahydrofolate cyclohydrolase: BV210_15680.
4. 10-Formyltetrahydrofolate => Tetrahydrofolate. Reaction R00943. No gene is listed for this step.

[Reaction sequence 19 (genes listed for only part of it)]
1. Octanoyl-[acp] => [Lipoyl-carrier protein E2]-N6-octanoyl-L-lysine. Reaction R12427. No gene is listed for this step.
2. [Lipoyl-carrier protein E2]-N6-octanoyl-L-lysine => Enzyme N6-(dihydrolipoyl)lysine. [Lipoyl-carrier protein E2]-N6-octanoyl-L-lysine + [Fe-S] cluster scaffold protein carrying a [4Fe-4S]2+ cluster + 2 S-Adenosyl-L-methionine + 2 Reduced [2Fe-2S] ferredoxin + 8 H+ <=> Enzyme N6-(dihydrolipoyl)lysine + [Fe-S] cluster scaffold protein + 2 Hydrogen sulfide + 4 Fe2+ + 2 L-Methionine + 2 5'-Deoxyadenosine + 2 Oxidized [2Fe-2S] ferredoxin (R12423, EC 2.8.1.8). Catalysed by lipoyl synthase: BV210_10090.
3. From the substrate of step 1: Octanoyl-[acp] => [Glycine cleavage system H]-N6-octanoyl-L-lysine. Reaction R12428. No gene is listed for this step.
4. [Glycine cleavage system H]-N6-octanoyl-L-lysine => Dihydrolipoylprotein. [Glycine cleavage system H]-N6-octanoyl-L-lysine + [Fe-S] cluster scaffold protein carrying a [4Fe-4S]2+ cluster + 2 S-Adenosyl-L-methionine + 2 Reduced [2Fe-2S] ferredoxin + 8 H+ <=> Dihydrolipoylprotein + [Fe-S] cluster scaffold protein + 2 Hydrogen sulfide + 4 Fe2+ + 2 L-Methionine + 2 5'-Deoxyadenosine + 2 Oxidized [2Fe-2S] ferredoxin (R12424, EC 2.8.1.8). Catalysed by lipoyl synthase: BV210_10090.

[Further reactions]
- L-Glutamate => L-Glutamyl-tRNA(Glu). tRNA(Glu) + L-Glutamate + ATP <=> L-Glutamyl-tRNA(Glu) + Diphosphate + AMP (R05578, EC 6.1.1.17). Catalysed by glutamyl-tRNA synthetase: BV210_01215.
- 3-Ketoglutaryl-[acp] methyl ester => 3-Hydroxyglutaryl-[acp] methyl ester. 3-Ketoglutaryl-[acp] methyl ester + NADPH + H+ <=> 3-Hydroxyglutaryl-[acp] methyl ester + NADP+ (R10116, EC 1.1.1.100). Catalysed by 3-oxoacyl-[acyl-carrier protein] reductase: BV210_04820, BV210_06420, BV210_08305, BV210_09310, BV210_17220, BV210_17375.
- 3-Ketopimeloyl-[acp] methyl ester => 3-Hydroxypimeloyl-[acp] methyl ester. 3-Ketopimeloyl-[acp] methyl ester + NADPH + H+ <=> 3-Hydroxypimeloyl-[acp] methyl ester + NADP+ (R10120, EC 1.1.1.100). Catalysed by 3-oxoacyl-[acyl-carrier protein] reductase: BV210_04820, BV210_06420, BV210_08305, BV210_09310, BV210_17220, BV210_17375.
- Adenylyl-[sulfur-carrier protein] => Thiocarboxy-[sulfur-carrier protein]. [Enzyme]-S-sulfanylcysteine + Adenylyl-[sulfur-carrier protein] + Reduced acceptor <=> AMP + Thiocarboxy-[sulfur-carrier protein] + [Enzyme]-cysteine + Acceptor (R07461, EC 2.8.1.4). Catalysed by tRNA uracil 4-sulfurtransferase: BV210_06025.
- 6-(Hydroxymethyl)-7,8-dihydropterin => Dihydropteroate. 6-(Hydroxymethyl)-7,8-dihydropterin + 4-Aminobenzoate <=> Dihydropteroate + H2O (R03066, EC 2.5.1.15). Catalysed by dihydropteroate synthase: BV210_16730.
- 6-Hydroxymethyl-7,8-dihydropterin diphosphate => Dihydropteroate. 6-Hydroxymethyl-7,8-dihydropterin diphosphate + 4-Aminobenzoate <=> Diphosphate + Dihydropteroate (R03067, EC 2.5.1.15). Catalysed by dihydropteroate synthase: BV210_16730.
- UDP-glucose => UDP-glucuronate. UDP-glucose + H2O + 2 NAD+ <=> UDP-glucuronate + 2 NADH + 2 H+ (R00286, EC 1.1.1.22). Catalysed by UDPglucose 6-dehydrogenase: BV210_11825.
- 7,8-Diaminononanoate => Dethiobiotin. ATP + 7,8-Diaminononanoate + CO2 <=> ADP + Orthophosphate + Dethiobiotin (R03182, EC 6.3.3.3). Catalysed by dethiobiotin synthetase: BV210_17465.
- L-Tyrosine => Tyramine. L-Tyrosine <=> Tyramine + CO2 (R00736, EC 4.1.1.25). Catalysed by tyrosine decarboxylase / aspartate 1-decarboxylase: BV210_05425.
- (2R)-O-Phospho-3-sulfolactate => (2R)-3-Sulfolactate. (2R)-O-Phospho-3-sulfolactate + H2O <=> (2R)-3-Sulfolactate + Orthophosphate (R05789, EC 3.1.3.71). Catalysed by 2-phosphosulfolactate phosphatase: BV210_09405.
- 3-Aminopropanal => beta-Alanine. 3-Aminopropanal + NAD+ + H2O <=> beta-Alanine + NADH + H+ (R00904, EC 1.2.1.3). Catalysed by aldehyde dehydrogenase (NAD+): BV210_04335, BV210_11150, BV210_14440, BV210_17450.
- Dihydrolipoylprotein => Enzyme N6-(dihydrolipoyl)lysine. Dihydrolipoylprotein + Lipoyl-carrier protein E2 <=> Glycine cleavage system H + Enzyme N6-(dihydrolipoyl)lysine (R12432, EC 2.3.1.204). Catalysed by lipoyl-[GcvH]:protein N-lipoyltransferase: BV210_10510.
- D-Ribose 5-phosphate + D-Glyceraldehyde 3-phosphate + L-Glutamine => Pyridoxal phosphate. D-Ribose 5-phosphate + D-Glyceraldehyde 3-phosphate + L-Glutamine <=> Pyridoxal phosphate + L-Glutamate + 3 H2O + Orthophosphate (R10089, EC 4.3.3.6). Catalysed by pyridoxal 5'-phosphate synthase pdxS subunit: BV210_13585; pyridoxal 5'-phosphate synthase pdxT subunit: BV210_10690.
- Heme => Heme O. Heme + H2O + trans,trans-Farnesyl diphosphate <=> Heme O + Diphosphate (R07411, EC 2.5.1.141). Catalysed by heme o synthase: BV210_00930.
- Heme O => Heme A. Heme O + H2O + 2 Acceptor <=> Heme A + 2 Reduced acceptor (R07412, EC 1.17.99.9). Catalysed by heme a synthase: BV210_13945.
- 7,8-Dihydroneopterin 3'-triphosphate => 6-Pyruvoyltetrahydropterin. 7,8-Dihydroneopterin 3'-triphosphate <=> 6-Pyruvoyltetrahydropterin + Triphosphate (R04286, EC 4.2.3.12). Catalysed by 6-pyruvoyltetrahydropterin/6-carboxytetrahydropterin synthase: BV210_08465, BV210_09465.
- 4-Methyl-5-(2-phosphooxyethyl)thiazole + 4-Amino-5-hydroxymethyl-2-methylpyrimidine diphosphate => Thiamin monophosphate. 4-Amino-5-hydroxymethyl-2-methylpyrimidine diphosphate + 4-Methyl-5-(2-phosphooxyethyl)thiazole <=> Diphosphate + Thiamin monophosphate (R03223, EC 2.5.1.3). Catalysed by thiamine-phosphate pyrophosphorylase: BV210_08505; hydroxymethylpyrimidine kinase / phosphomethylpyrimidine kinase / thiamine-phosphate diphosphorylase: BV210_06075.
- NAD+ => NADP+. ATP + NAD+ <=> ADP + NADP+ (R00104, EC 2.7.1.23). Catalysed by NAD+ kinase: BV210_12425, BV210_14365.
- 4-Amino-5-hydroxymethyl-2-methylpyrimidine => 4-Amino-2-methyl-5-(phosphooxymethyl)pyrimidine. ATP + 4-Amino-5-hydroxymethyl-2-methylpyrimidine <=> ADP + 4-Amino-2-methyl-5-(phosphooxymethyl)pyrimidine (R03471, EC 2.7.1.49). Catalysed by hydroxymethylpyrimidine kinase / phosphomethylpyrimidine kinase / thiamine-phosphate diphosphorylase: BV210_06075.
- Enzyme N6-(dihydrolipoyl)lysine <=> Enzyme N6-(lipoyl)lysine. Enzyme N6-(dihydrolipoyl)lysine + NAD+ <=> Enzyme N6-(lipoyl)lysine + NADH + H+ (R07618, EC 1.8.1.4). Catalysed by dihydrolipoyl dehydrogenase: BV210_10040.
- L-Methionine => S-Adenosyl-L-methionine. Orthophosphate + Diphosphate + S-Adenosyl-L-methionine <=> ATP + L-Methionine + H2O (R00177, EC 2.5.1.6). Catalysed by S-adenosylmethionine synthetase: BV210_16530.
- Nicotinate => Nicotinate D-ribonucleotide. Nicotinate D-ribonucleotide + Diphosphate + ADP + Orthophosphate <=> Nicotinate + 5-Phospho-alpha-D-ribose 1-diphosphate + ATP + H2O + H+ (R01724, EC 6.3.4.21). Catalysed by nicotinate phosphoribosyltransferase: BV210_10540.
- Cob(I)alamin => Cobamide coenzyme. ATP + Cob(I)alamin <=> Triphosphate + Cobamide coenzyme (R01492, EC 2.5.1.17). Catalysed by cob(I)alamin adenosyltransferase: BV210_14140; cob(I)alamin adenosyltransferase: BV210_04735.
- Octanoic acid => [Lipoyl-carrier protein E2]-N6-octanoyl-L-lysine. ATP + Octanoic acid + Lipoyl-carrier protein E2 <=> [Lipoyl-carrier protein E2]-N6-octanoyl-L-lysine + AMP + Diphosphate (R12429, EC 6.3.1.20). Catalysed by lipoate---protein ligase: BV210_05965.

This pathway is Biosynthesis of cofactors - Halorientalis sp. IM1011.
KEGG pathway hali01240
Class: Pathway map

[Modules complete in this genome]
- Adenine ribonucleotide biosynthesis, IMP => ADP,ATP (M00049)
- De novo pyrimidine biosynthesis, glutamine (+ PRPP) => UMP (M00051)
- Pyrimidine ribonucleotide biosynthesis, UMP => UDP/UTP,CDP/CTP (M00052)
- F420 biosynthesis, archaea (M00378)
- Heme biosynthesis, archaea, siroheme => heme (M00847)
- Molybdenum cofactor biosynthesis, GTP => molybdenum cofactor (M00880)
- Coenzyme A biosynthesis, archaea, 2-oxoisovalerate => 4-phosphopantoate => CoA (M00914)
- Pyridoxal phosphate biosynthesis, R5P + glyceraldehyde-3P + glutamine => pyridoxal-P (M00916)
- Biotin biosynthesis, BioU pathway, pimeloyl-ACP/CoA => biotin (M00950)
- Thiamine biosynthesis, archaea, AIR (+ NAD+) => TMP/TPP (M00896)
